One subsystem of Gut microbiome atlas model msp_0681, a genome-scale metabolic model of Prevotella sp. CAG:617 (metagenomic species pangenome msp_0681): 7 reactions.
The model file names no subsystems; reactions are grouped by the subsystem or pathway that their identifiers have in BiGG, VMH, KEGG or MetaCyc, so a group may be only a fragment of its pathway.

1. ATP:pyridoxal 5'-phosphotransferase, EC 2.7.1.35
   ATP + Pyridoxal -> ADP + Pyridoxal phosphate  (cytosol)

2. Pyridoxine:NADP+ 4-oxidoreductase, EC 1.1.1.65
   NADPH + H+ + Pyridoxal -> NADP + Pyridoxol  (cytosol)

3. 4-phospho-D-erythronate:NAD+ 2-oxidoreductase, EC 1.1.1.290
   NAD + 4-Phosphoerythronate <-> NADH + H+ + 2-Oxo-3-hydroxy-4-phosphobutanoate  (cytosol)

4. O-Phospho-4-hydroxy-L-threonine:2-oxoglutarate aminotransferase, EC 2.6.1.52
   2-Oxoglutarate + 4-(Phosphonooxy)-threonine <-> L-Glutamate + 2-Oxo-3-hydroxy-4-phosphobutanoate  (cytosol)

5. NAD-dependent threonine 4-phosphate dehydrogenase, EC 1.1.1.262
   NAD + 4-(Phosphonooxy)-threonine <-> NADH + H+ + 2-Amino-3-oxo-4-phosphonooxybutyrate  (cytosol)

6. rxn05116
   H+ + 2-Amino-3-oxo-4-phosphonooxybutyrate -> CO2 + 3-Amino-2-oxopropyl phosphate  (cytosol)

7. pyridoxine 5'-phosphate synthase, EC 2.6.99.2
   1-deoxy-D-xylulose5-phosphate + 3-Amino-2-oxopropyl phosphate -> 2 H2O + Phosphate + 2 H+ + Pyridoxine phosphate  (cytosol)

Subsystem: Vitamin B6 metabolism